Pathway: Streptomycin biosynthesis - Arthrobacter sp. TES
KEGG pathway artt00521
Organism: Arthrobacter sp. TES (Prokaryotes > Bacteria > Actinomycetota > Arthrobacter)
Projected from a reference pathway through KEGG orthologs, so not all of it need apply to this organism.
Only part of this genome's gene assignments is listed here.
Class: Metabolism > Biosynthesis of other secondary metabolites

## dTDP-L-Rha biosynthesis, Glc-1P => dTDP-L-Rha (module M00793, complete in this genome)
Step 1: D-Glucose 1-phosphate => dTDP-glucose. dTTP + D-Glucose 1-phosphate <=> Diphosphate + dTDP-glucose (R02328, EC 2.7.7.24). Catalysed by glucose-1-phosphate thymidylyltransferase: rfbA (IG195_17335).
Step 2: dTDP-glucose => dTDP-4-oxo-6-deoxy-D-glucose. dTDP-glucose <=> dTDP-4-oxo-6-deoxy-D-glucose + H2O (R06513, EC 4.2.1.46). Catalysed by dTDP-glucose 4,6-dehydratase: rfbB (IG195_17340).
Step 3: dTDP-4-oxo-6-deoxy-D-glucose => dTDP-4-dehydro-beta-L-rhamnose. Reaction R06514.
Step 4: dTDP-4-dehydro-beta-L-rhamnose => dTDP-L-rhamnose. Reaction R02777.

## Further reactions
- D-Glucose => D-Glucose 6-phosphate. ATP + D-Glucose <=> ADP + D-Glucose 6-phosphate (R00299, EC 2.7.1.2). Catalysed by glucokinase: IG195_01510.

## Modules complete in this genome
- dTDP-L-Rha biosynthesis, Glc-1P => dTDP-L-Rha (M00793)
